Pathway: 2-Oxocarboxylic acid metabolism - Acidovorax ebreus
KEGG pathway dia01210
Organism: Acidovorax ebreus (Prokaryotes > Bacteria > Betaproteobacteria > Diaphorobacter)
Projected from a reference pathway through KEGG orthologs, so not all of it need apply to this organism.
Class: Pathway map

[Valine/isoleucine biosynthesis, pyruvate => valine / 2-oxobutanoate => isoleucine (module M00019, complete in this genome)]
Step 1: Pyruvate => (S)-2-Acetolactate. (S)-2-Acetolactate + CO2 <=> 2 Pyruvate (R00226, EC 2.2.1.6). Catalysed by acetolactate synthase I/II/III large subunit: Dtpsy_1340, Dtpsy_1953, Dtpsy_2811; acetolactate synthase I/III small subunit: Dtpsy_1952.
Step 2: (S)-2-Acetolactate <=> 3-Hydroxy-3-methyl-2-oxobutanoic acid (R05071, EC 1.1.1.86). Catalysed by ketol-acid reductoisomerase: Dtpsy_1951.
Step 3: 3-Hydroxy-3-methyl-2-oxobutanoic acid => (R)-2,3-Dihydroxy-3-methylbutanoate. (R)-2,3-Dihydroxy-3-methylbutanoate + NADP+ <=> 3-Hydroxy-3-methyl-2-oxobutanoic acid + NADPH + H+ (R04440, EC 1.1.1.86). Catalysed by ketol-acid reductoisomerase: Dtpsy_1951.
Alternative to steps 2-3: (S)-2-Acetolactate => (R)-2,3-Dihydroxy-3-methylbutanoate. (R)-2,3-Dihydroxy-3-methylbutanoate + NADP+ <=> (S)-2-Acetolactate + NADPH + H+ (R04439, EC 1.1.1.86). Catalysed by ketol-acid reductoisomerase: Dtpsy_1951.
Step 4: (R)-2,3-Dihydroxy-3-methylbutanoate => 3-Methyl-2-oxobutanoic acid. (R)-2,3-Dihydroxy-3-methylbutanoate <=> 3-Methyl-2-oxobutanoic acid + H2O (R04441, EC 4.2.1.9). Catalysed by dihydroxy-acid dehydratase: Dtpsy_0987, Dtpsy_0988.
Step 5: 3-Methyl-2-oxobutanoic acid <=> L-Valine. L-Valine + 2-Oxoglutarate <=> 3-Methyl-2-oxobutanoic acid + L-Glutamate (R01214, EC 2.6.1.42). Catalysed by branched-chain amino acid aminotransferase: Dtpsy_0201.
Step 6: New starting compound: 2-Oxobutanoate => (S)-2-Aceto-2-hydroxybutanoate. Pyruvate + 2-Oxobutanoate <=> (S)-2-Aceto-2-hydroxybutanoate + CO2 (R08648, EC 2.2.1.6). Catalysed by acetolactate synthase I/II/III large subunit: Dtpsy_1340, Dtpsy_1953, Dtpsy_2811; acetolactate synthase I/III small subunit: Dtpsy_1952.
Step 7: (S)-2-Aceto-2-hydroxybutanoate <=> (R)-3-Hydroxy-3-methyl-2-oxopentanoate (R05069, EC 1.1.1.86). Catalysed by ketol-acid reductoisomerase: Dtpsy_1951.
Step 8: (R)-3-Hydroxy-3-methyl-2-oxopentanoate => (R)-2,3-Dihydroxy-3-methylpentanoate. (R)-2,3-Dihydroxy-3-methylpentanoate + NADP+ <=> (R)-3-Hydroxy-3-methyl-2-oxopentanoate + NADPH + H+ (R05068, EC 1.1.1.86). Catalysed by ketol-acid reductoisomerase: Dtpsy_1951.
Step 9: (R)-2,3-Dihydroxy-3-methylpentanoate => (S)-3-Methyl-2-oxopentanoic acid. (R)-2,3-Dihydroxy-3-methylpentanoate <=> (S)-3-Methyl-2-oxopentanoic acid + H2O (R05070, EC 4.2.1.9). Catalysed by dihydroxy-acid dehydratase: Dtpsy_0987, Dtpsy_0988.
Step 10: (S)-3-Methyl-2-oxopentanoic acid <=> L-Isoleucine. L-Isoleucine + 2-Oxoglutarate <=> (S)-3-Methyl-2-oxopentanoic acid + L-Glutamate (R02199, EC 2.6.1.42). Catalysed by branched-chain amino acid aminotransferase: Dtpsy_0201.

[Citrate cycle, first carbon oxidation, oxaloacetate => 2-oxoglutarate (module M00010, complete in this genome)]
Step 1: Oxaloacetate + Acetyl-CoA => Citrate. Citrate + CoA <=> Acetyl-CoA + H2O + Oxaloacetate (R00351, EC 2.3.3.1, 2.3.3.5). Catalysed by citrate synthase: Dtpsy_2288; 2-methylcitrate synthase: Dtpsy_2079.
Step 2: Citrate => Isocitrate. Citrate <=> cis-Aconitate + H2O (R01325, EC 4.2.1.3). Catalysed by aconitate hydratase: Dtpsy_1066; aconitate hydratase 2 / 2-methylisocitrate dehydratase: Dtpsy_2277. Then: Isocitrate <=> cis-Aconitate + H2O (R01900, EC 4.2.1.3). Catalysed by aconitate hydratase: Dtpsy_1066; aconitate hydratase 2 / 2-methylisocitrate dehydratase: Dtpsy_2277. Alternatively: Citrate <=> Isocitrate (R01324, EC 4.2.1.3). Catalysed by aconitate hydratase: Dtpsy_1066; aconitate hydratase 2 / 2-methylisocitrate dehydratase: Dtpsy_2277.
Step 3: Isocitrate => 2-Oxoglutarate. Isocitrate + NADP+ <=> Oxalosuccinate + NADPH + H+ (R01899, EC 1.1.1.42). Catalysed by isocitrate dehydrogenase: Dtpsy_1559, Dtpsy_1562. Then: Oxalosuccinate <=> 2-Oxoglutarate + CO2 (R00268, EC 1.1.1.42). Catalysed by isocitrate dehydrogenase: Dtpsy_1559, Dtpsy_1562. Alternatively: Isocitrate + NADP+ <=> 2-Oxoglutarate + CO2 + NADPH + H+ (R00267, EC 1.1.1.42). Catalysed by isocitrate dehydrogenase: Dtpsy_1559, Dtpsy_1562.

[Ornithine biosynthesis, glutamate => ornithine (module M00028, complete in this genome)]
Step 1: L-Glutamate => N-Acetyl-L-glutamate. Acetyl-CoA + L-Glutamate <=> CoA + N-Acetyl-L-glutamate (R00259, EC 2.3.1.1). Catalysed by glutamate N-acetyltransferase / amino-acid N-acetyltransferase: Dtpsy_0760; amino-acid N-acetyltransferase: Dtpsy_1530.
Step 2: N-Acetyl-L-glutamate => N-Acetyl-L-glutamate 5-phosphate. ATP + N-Acetyl-L-glutamate <=> ADP + N-Acetyl-L-glutamate 5-phosphate (R02649, EC 2.7.2.8). Catalysed by acetylglutamate kinase: Dtpsy_0568.
Step 3: N-Acetyl-L-glutamate 5-phosphate => N-Acetyl-L-glutamate 5-semialdehyde. N-Acetyl-L-glutamate 5-semialdehyde + Orthophosphate + NADP+ <=> N-Acetyl-L-glutamate 5-phosphate + NADPH + H+ (R03443, EC 1.2.1.38). Catalysed by N-acetyl-gamma-glutamyl-phosphate reductase: Dtpsy_3393.
Step 4: N-Acetyl-L-glutamate 5-semialdehyde => N-Acetylornithine. N-Acetylornithine + 2-Oxoglutarate <=> N-Acetyl-L-glutamate 5-semialdehyde + L-Glutamate (R02283, EC 2.6.1.11). Catalysed by acetylornithine/N-succinyldiaminopimelate aminotransferase: Dtpsy_2429.
Step 5: N-Acetylornithine => L-Ornithine. N-Acetylornithine + L-Glutamate <=> L-Ornithine + N-Acetyl-L-glutamate (R02282, EC 2.3.1.35). Catalysed by glutamate N-acetyltransferase / amino-acid N-acetyltransferase: Dtpsy_0760.

[Leucine biosynthesis, 2-oxoisovalerate => 2-oxoisocaproate (module M00432, complete in this genome)]
Step 1: 3-Methyl-2-oxobutanoic acid + Acetyl-CoA => alpha-Isopropylmalate. alpha-Isopropylmalate + CoA <=> Acetyl-CoA + 3-Methyl-2-oxobutanoic acid + H2O (R01213, EC 2.3.3.13). Catalysed by 2-isopropylmalate synthase: Dtpsy_1948, Dtpsy_1949.
Step 2: alpha-Isopropylmalate => (2R,3S)-3-Isopropylmalate. alpha-Isopropylmalate <=> 2-Isopropylmaleate + H2O (R03968, EC 4.2.1.33). Catalysed by 3-isopropylmalate/(R)-2-methylmalate dehydratase large subunit: Dtpsy_2582; 3-isopropylmalate/(R)-2-methylmalate dehydratase small subunit: Dtpsy_2585. Then: (2R,3S)-3-Isopropylmalate <=> 2-Isopropylmaleate + H2O (R04001, EC 4.2.1.33). Catalysed by 3-isopropylmalate/(R)-2-methylmalate dehydratase large subunit: Dtpsy_2582; 3-isopropylmalate/(R)-2-methylmalate dehydratase small subunit: Dtpsy_2585.
Step 3: (2R,3S)-3-Isopropylmalate => 4-Methyl-2-oxopentanoate. (2R,3S)-3-Isopropylmalate + NAD+ <=> (2S)-2-Isopropyl-3-oxosuccinate + NADH + H+ (R04426, EC 1.1.1.85). Catalysed by 3-isopropylmalate dehydrogenase: Dtpsy_2586. Then: 4-Methyl-2-oxopentanoate + CO2 <=> (2S)-2-Isopropyl-3-oxosuccinate (R01652). Non-enzymatic.

[Isoleucine biosynthesis, pyruvate => 2-oxobutanoate (module M00535, partly present)]
Step 1: Pyruvate => (R)-2-Methylmalate. Reaction R07399. No gene is listed for this step.
Step 2: (R)-2-Methylmalate => 2-Methylmaleate. (R)-2-Methylmalate <=> 2-Methylmaleate + H2O (R03896, EC 4.2.1.35). Catalysed by 3-isopropylmalate/(R)-2-methylmalate dehydratase large subunit: Dtpsy_2582; 3-isopropylmalate/(R)-2-methylmalate dehydratase small subunit: Dtpsy_2585.
Step 3: 2-Methylmaleate => D-erythro-3-Methylmalate. 2-Methylmaleate + H2O <=> D-erythro-3-Methylmalate (R03898, EC 4.2.1.35). Catalysed by 3-isopropylmalate/(R)-2-methylmalate dehydratase large subunit: Dtpsy_2582; 3-isopropylmalate/(R)-2-methylmalate dehydratase small subunit: Dtpsy_2585.
Step 4: D-erythro-3-Methylmalate => 2-Oxobutanoate. 2-Oxobutanoate + CO2 + NADH + H+ <=> D-erythro-3-Methylmalate + NAD+ (R00994, EC 1.1.1.85). Catalysed by 3-isopropylmalate dehydrogenase: Dtpsy_2586.

[Further reactions]
L-Aspartate => 4-Phospho-L-aspartate. ATP + L-Aspartate <=> ADP + 4-Phospho-L-aspartate (R00480, EC 2.7.2.4). Catalysed by aspartate kinase: Dtpsy_2086.
4-Phospho-L-aspartate => L-Aspartate 4-semialdehyde. L-Aspartate 4-semialdehyde + Orthophosphate + NADP+ <=> 4-Phospho-L-aspartate + NADPH + H+ (R02291, EC 1.2.1.11). Catalysed by aspartate-semialdehyde dehydrogenase: Dtpsy_2588.
2-Oxoglutarate <=> L-Glutamate. L-Alanine + 2-Oxoglutarate <=> Pyruvate + L-Glutamate (R00258, EC 2.6.1.2). Catalysed by alanine-synthesizing transaminase: Dtpsy_2560.
2-Oxoglutarate => Succinyl-CoA. 2-Oxoglutarate + CoA + NAD+ <=> Succinyl-CoA + CO2 + NADH + H+ (R08549, EC 1.2.1.105). Catalysed by 2-oxoglutarate dehydrogenase E1 component: Dtpsy_1906; dihydrolipoyl dehydrogenase: Dtpsy_1140, Dtpsy_1629, Dtpsy_1659, Dtpsy_1904; 2-oxoglutarate dehydrogenase E2 component (dihydrolipoamide succinyltransferase): Dtpsy_1905.
2-Oxoadipate => Glutaryl-CoA. 2-Oxoadipate + CoA + NAD+ <=> Glutaryl-CoA + CO2 + NADH + H+ (R01933, EC 1.2.1.-). Catalysed by dihydrolipoyl dehydrogenase: Dtpsy_1140, Dtpsy_1629, Dtpsy_1659, Dtpsy_1904; 2-oxoglutarate dehydrogenase E2 component (dihydrolipoamide succinyltransferase): Dtpsy_1905.
2-Oxoadipate <=> L-2-Aminoadipate. L-2-Aminoadipate + 2-Oxoglutarate <=> 2-Oxoadipate + L-Glutamate (R01939, EC 2.6.1.39). Catalysed by 2-aminoadipate transaminase: Dtpsy_2516, Dtpsy_3118.
Pyruvate => Acetyl-CoA. Pyruvate + CoA + NAD+ <=> Acetyl-CoA + CO2 + NADH + H+ (R00209, EC 1.2.1.104). Catalysed by pyruvate dehydrogenase E1 component: Dtpsy_1657, Dtpsy_2097; dihydrolipoyl dehydrogenase: Dtpsy_1140, Dtpsy_1629, Dtpsy_1659, Dtpsy_1904; pyruvate dehydrogenase E2 component (dihydrolipoyllysine-residue acetyltransferase): Dtpsy_1658.
3-Methyl-2-oxobutanoic acid => 2-Methylpropanoyl-CoA. 3-Methyl-2-oxobutanoic acid + CoA + NAD+ <=> 2-Methylpropanoyl-CoA + CO2 + NADH + H+ (R01210, EC 1.2.1.25). Catalysed by dihydrolipoyl dehydrogenase: Dtpsy_1140, Dtpsy_1629, Dtpsy_1659, Dtpsy_1904.
2-Oxobutanoate <=> (S)-2-Aminobutanoate. (S)-2-Aminobutanoate + 2-Oxoglutarate <=> 2-Oxobutanoate + L-Glutamate (R10991, EC 2.6.1.42). Catalysed by branched-chain amino acid aminotransferase: Dtpsy_0201.
(S)-3-Methyl-2-oxopentanoic acid => (S)-2-Methylbutanoyl-CoA. (S)-3-Methyl-2-oxopentanoic acid + CoA + NAD+ <=> (S)-2-Methylbutanoyl-CoA + CO2 + NADH + H+ (R03171, EC 1.2.1.25). Catalysed by dihydrolipoyl dehydrogenase: Dtpsy_1140, Dtpsy_1629, Dtpsy_1659, Dtpsy_1904.
alpha-Isopropylmalate => (2R,3S)-3-Isopropylmalate. (2R,3S)-3-Isopropylmalate <=> alpha-Isopropylmalate (R10170, EC 4.2.1.33). Catalysed by 3-isopropylmalate/(R)-2-methylmalate dehydratase large subunit: Dtpsy_2582; 3-isopropylmalate/(R)-2-methylmalate dehydratase small subunit: Dtpsy_2585.
(2R,3S)-3-Isopropylmalate => 4-Methyl-2-oxopentanoate. (2R,3S)-3-Isopropylmalate + NAD+ <=> 4-Methyl-2-oxopentanoate + CO2 + NADH + H+ (R10052, EC 1.1.1.85). Catalysed by 3-isopropylmalate dehydrogenase: Dtpsy_2586.
4-Methyl-2-oxopentanoate <=> L-Leucine. L-Leucine + 2-Oxoglutarate <=> 4-Methyl-2-oxopentanoate + L-Glutamate (R01090, EC 2.6.1.42). Catalysed by branched-chain amino acid aminotransferase: Dtpsy_0201.
4-Methyl-2-oxopentanoate => 3-Methylbutanoyl-CoA. 4-Methyl-2-oxopentanoate + CoA + NAD+ <=> 3-Methylbutanoyl-CoA + CO2 + NADH + H+ (R01651, EC 1.2.1.25). Catalysed by dihydrolipoyl dehydrogenase: Dtpsy_1140, Dtpsy_1629, Dtpsy_1659, Dtpsy_1904.
L-Alanine <=> Pyruvate. L-Alanine + Glyoxylate <=> Pyruvate + Glycine (R00369, EC 2.6.1.44, 2.6.1.-). Catalysed by alanine-glyoxylate transaminase / serine-glyoxylate transaminase / serine-pyruvate transaminase: Dtpsy_0414; 2-aminoadipate transaminase: Dtpsy_2516, Dtpsy_3118.
2-(2'-Methylthio)ethylmalic acid <=> 3-(2'-Methylthio)ethylmalic acid (R08620, EC 4.2.1.170). Catalysed by 3-isopropylmalate/(R)-2-methylmalate dehydratase large subunit: Dtpsy_2582.
Links 2-Oxo-5-methylthiopentanoic acid and Homomethionine. 2-Oxo-5-methylthiopentanoic acid + L-Amino acid <=> Homomethionine + 2-Oxo acid (R08622, EC 2.6.1.-). Catalysed by branched-chain amino acid aminotransferase: Dtpsy_0201.
2-(3'-Methylthio)propylmalic acid <=> 3-(3'-Methylthio)propylmalic acid (R08624, EC 4.2.1.170). Catalysed by 3-isopropylmalate/(R)-2-methylmalate dehydratase large subunit: Dtpsy_2582.
Links 2-Oxo-6-methylthiohexanoic acid and Dihomomethionine. 2-Oxo-6-methylthiohexanoic acid + L-Amino acid <=> Dihomomethionine + 2-Oxo acid (R08626, EC 2.6.1.-). Catalysed by branched-chain amino acid aminotransferase: Dtpsy_0201.
2-(4'-Methylthio)butylmalic acid <=> 3-(4'-Methylthio)butylmalic acid (R08628, EC 4.2.1.170). Catalysed by 3-isopropylmalate/(R)-2-methylmalate dehydratase large subunit: Dtpsy_2582.
2-(5'-Methylthio)pentylmalic acid <=> 3-(5'-Methylthio)pentylmalic acid (R08634, EC 4.2.1.170). Catalysed by 3-isopropylmalate/(R)-2-methylmalate dehydratase large subunit: Dtpsy_2582.
2-(6'-Methylthio)hexylmalic acid <=> 3-(6'-Methylthio)hexylmalic acid (R08641, EC 4.2.1.170). Catalysed by 3-isopropylmalate/(R)-2-methylmalate dehydratase large subunit: Dtpsy_2582.
2-(7'-Methylthio)heptylmalic acid <=> 3-(7'-Methylthio)heptylmalic acid (R08645, EC 4.2.1.170). Catalysed by 3-isopropylmalate/(R)-2-methylmalate dehydratase large subunit: Dtpsy_2582.

[Modules complete in this genome]
Valine/isoleucine biosynthesis, pyruvate => valine / 2-oxobutanoate => isoleucine (M00019)
Ornithine biosynthesis, glutamate => ornithine (M00028)
Citrate cycle, first carbon oxidation, oxaloacetate => 2-oxoglutarate (M00010)
Citrate cycle, second carbon oxidation, 2-oxoglutarate => oxaloacetate (M00011)
Leucine biosynthesis, 2-oxoisovalerate => 2-oxoisocaproate (M00432)
Pyruvate oxidation, pyruvate => acetyl-CoA (M00307)
